Cardiolipin Biosynthesis CL(i-13:0/a-17:0/18:2(9Z,11Z)/a-21:0) (SMP0055912, PW056829)

Organism: Homo sapiens
Category: Disease

Description:
Cardiolipin (CL) is an important component of the inner mitochondrial membrane where it constitutes about 20% of the total lipid composition. It is essential for the optimal function of numerous enzymes that are involved in mitochondrial energy metabolism. (Wikipedia) Cardiolipin biosynthesis occurs mainly in the mitochondria, but there also exists an alternative synthesis route for CDP-diacylglycerol that takes place in the endoplasmic reticulum. This second route may supplement this pathway. All membrane-localized enzymes are coloured dark green in the image. First, dihydroxyacetone phosphate (or glycerone phosphate) from glycolysis is used by the cytosolic enzyme glycerol-3-phosphate dehydrogenase [NAD(+)] to synthesize sn-glycerol 3-phosphate. Second, the mitochondrial outer membrane enzyme glycerol-3-phosphate acyltransferase esterifies an acyl-group to the sn-1 position of sn-glycerol 3-phosphate to form 1-acyl-sn-glycerol 3-phosphate (lysophosphatidic acid or LPA). Third, the enzyme 1-acyl-sn-glycerol-3-phosphate acyltransferase converts LPA into phosphatidic acid (PA or 1,2-diacyl-sn-glycerol 3-phosphate) by esterifying an acyl-group to the sn-2 position of the glycerol backbone. PA is then transferred to the inner mitochondrial membrane to continue cardiolipin synthesis. Fourth, magnesium-dependent phosphatidate cytidylyltransferase catalyzes the conversion of PA into CDP-diacylglycerol. Fifth, CDP-diacylglycerol--glycerol-3-phosphate 3-phosphatidyltransferase synthesizes phosphatidylglycerophosphate (PGP). Sixth, phosphatidylglycerophosphatase and protein-tyrosine phosphatase dephosphorylates PGP to form phosphatidylglycerol (PG). Last, cardiolipin synthase catalyzes the synthesis of cardiolipin by transferring a phosphatidyl group from a second CDP-diacylglycerol to PG. It requires a divalent metal cation cofactor. Newly synthesized cardiolipins undergo remodeling, a process carried out by the enzyme tafazzin. A mutated tafazzin gene disrupts this post-synthetic remodeling and causes Barth syndrome (BTHS), an X-linked human disease (PMID: 16973164). BTHS patients seem to lack acyl specificity and consequently, many potential cardiolipin species can exist (PMID: 16226238).

Proteins:
Phosphatidate cytidylyltransferase 2 (CDS2, O95674); Cardiolipin synthase (CRLS1, Q9UJA2); CDP-diacylglycerol--glycerol-3-phosphate 3-phosphatidyltransferase, mitochondrial (PGS1, Q32NB8); Glycerol-3-phosphate acyltransferase 1, mitochondrial (GPAM, Q9HCL2); Glycerol-3-phosphate dehydrogenase [NAD(+)], cytoplasmic (GPD1, P21695); Phosphatidylglycerophosphatase and protein-tyrosine phosphatase 1 (PTPMT1, Q8WUK0); 1-acyl-sn-glycerol-3-phosphate acyltransferase epsilon (AGPAT5, Q9NUQ2)

Metabolites:
Anteisoheptadecanoyl-CoA; CDP-DG(18:2(9Z,11Z)/a-21:0); CDP-DG(i-13:0/a-17:0); CL(i-13:0/a-17:0/18:2(9Z,11Z)/a-21:0); Coenzyme A; Cytidine monophosphate; Cytidine triphosphate; Dihydroxyacetone phosphate; Glycerol 3-phosphate; Hydrogen Ion; Isotridecanoyl-CoA; LPA(i-13:0/0:0); NAD; NADH; PA(i-13:0/a-17:0); PG(i-13:0/a-17:0); PGP(i-13:0/a-17:0); Phosphate; Pyrophosphate; Water

Reactions:
1. NADH + Dihydroxyacetone phosphate + Hydrogen Ion => NAD + Glycerol 3-phosphate; catalysed by Glycerol-3-phosphate dehydrogenase [NAD(+)], cytoplasmic (GPD1)
2. Isotridecanoyl-CoA + Glycerol 3-phosphate => Coenzyme A + LPA(i-13:0/0:0); catalysed by Glycerol-3-phosphate acyltransferase 1, mitochondrial (GPAM)
3. Anteisoheptadecanoyl-CoA + LPA(i-13:0/0:0) => Coenzyme A + PA(i-13:0/a-17:0); catalysed by 1-acyl-sn-glycerol-3-phosphate acyltransferase epsilon (AGPAT5)
4. Cytidine triphosphate + PA(i-13:0/a-17:0) => CDP-DG(i-13:0/a-17:0) + Pyrophosphate; catalysed by Phosphatidate cytidylyltransferase 2 (CDS2); EC 2.7.7.41
5. CDP-DG(i-13:0/a-17:0) + Glycerol 3-phosphate => Cytidine monophosphate + PGP(i-13:0/a-17:0); catalysed by CDP-diacylglycerol--glycerol-3-phosphate 3-phosphatidyltransferase, mitochondrial (PGS1); EC 2.7.8.5
6. Water + PGP(i-13:0/a-17:0) => PG(i-13:0/a-17:0) + Phosphate; catalysed by Phosphatidylglycerophosphatase and protein-tyrosine phosphatase 1 (PTPMT1)
7. PG(i-13:0/a-17:0) + CDP-DG(18:2(9Z,11Z)/a-21:0) => Cytidine monophosphate + CL(i-13:0/a-17:0/18:2(9Z,11Z)/a-21:0); catalysed by Cardiolipin synthase (CRLS1)

Linked pathways:
Glycolysis via Dihydroxyacetone phosphate

References:
PMID 16678169, PMID 21173190, PMID 22409430, PMID 18238778, PMID 16460752, PMID 24549054, PMID 7772607, PMID 14702039, PMID 17974005